MetaCyc:uracil degradation I (reductive) in an organism or community that the file does not name
Subsystem of Model Exported from COBRA Toolbox (emilpaulitz/PCM), a genome-scale metabolic model of an organism or community that the file does not name. It holds 3 reactions and 1 gene.

- NADP+ + 5,6-Dihydrouracil <=> NADPH + H+, proton + Uracil in the chloroplast. 5,6-Dihydrouracil:NADP+ oxidoreductase (EC 1.3.1.2), encoded by At3g17810.
- H2O, water + H+, proton + 3-Ureidopropionate => CO2, carbon dioxide + Ammonia + beta-Alanine in the chloroplast. 3-ureidopropanoate amidohydrolase (EC 3.5.1.6), no gene assigned. Evidence and GPR from Uniprot or BRENDA
- H2O, water + 5,6-Dihydrouracil <=> 3-Ureidopropionate in the chloroplast. 5,6-dihydrouracil amidohydrolase (EC 3.5.2.2), no gene assigned. Evidence and GPR from Uniprot or BRENDA